Cardiolipin Biosynthesis CL(12:0/18:2(9Z,11Z)/i-24:0/i-24:0) (SMP0191359)

Organism: Homo sapiens
Category: Metabolite Pathway / Metabolic

Description:
Cardiolipin (CL) is an important component of the inner mitochondrial membrane where it constitutes about 20% of the total lipid composition. It is essential for the optimal function of numerous enzymes that are involved in mitochondrial energy metabolism (Wikipedia). Cardiolipin biosynthesis occurs mainly in the mitochondria, but there also exists an alternative synthesis route for CDP-diacylglycerol that takes place in the endoplasmic reticulum. This second route may supplement this pathway. All membrane-localized enzymes are coloured dark green in the image. First, dihydroxyacetone phosphate (or glycerone phosphate) from glycolysis is used by the cytosolic enzyme glycerol-3-phosphate dehydrogenase [NAD(+)] to synthesize sn-glycerol 3-phosphate. Second, the mitochondrial outer membrane enzyme glycerol-3-phosphate acyltransferase esterifies an acyl-group to the sn-1 position of sn-glycerol 3-phosphate to form 1-acyl-sn-glycerol 3-phosphate (lysophosphatidic acid or LPA). Third, the enzyme 1-acyl-sn-glycerol-3-phosphate acyltransferase converts LPA into phosphatidic acid (PA or 1,2-diacyl-sn-glycerol 3-phosphate) by esterifying an acyl-group to the sn-2 position of the glycerol backbone. PA is then transferred to the inner mitochondrial membrane to continue cardiolipin synthesis. Fourth, magnesium-dependent phosphatidate cytidylyltransferase catalyzes the conversion of PA into CDP-diacylglycerol. Fifth, CDP-diacylglycerol--glycerol-3-phosphate 3-phosphatidyltransferase synthesizes phosphatidylglycerophosphate (PGP). Sixth, phosphatidylglycerophosphatase and protein-tyrosine phosphatase dephosphorylates PGP to form phosphatidylglycerol (PG). Last, cardiolipin synthase catalyzes the synthesis of cardiolipin by transferring a phosphatidyl group from a second CDP-diacylglycerol to PG. It requires a divalent metal cation cofactor.

Proteins:
Glycerol-3-phosphate dehydrogenase [NAD(+)], cytoplasmic (GPD1, P21695); 1-Acyl-sn-glycerol-3-phosphate acyltransferase epsilon (AGPAT5, Q9NUQ2); Phosphatidate cytidylyltransferase 2 (CDS2, O95674); CDP-diacylglycerol--glycerol-3-phosphate 3-phosphatidyltransferase, mitochondrial (PGS1, Q32NB8); Phosphatidylglycerophosphatase and protein-tyrosine phosphatase 1 (PTPMT1, Q8WUK0); Cardiolipin synthase (CRLS1, Q9UJA2); Glycerol-3-phosphate acyltransferase

Genes in the diagram:
GPAM

Metabolites:
(9Z,11Z)-Octadecadienoyl-CoA; CDP-DG(i-24:0/i-24:0); Coenzyme A; Cytidine monophosphate; Cytidine triphosphate; Dihydroxyacetone phosphate; Glycerol 3-phosphate; Hydrogen Ion; Lauroyl-CoA; LysoPA(12:0/0:0); NAD; NADH; PG(16:0/16:0); Phosphate; Pyrophosphate; Water

Reactions among these elements:
1. Dihydroxyacetone phosphate + NADH => Glycerol 3-phosphate + NAD; catalysed by Glycerol-3-phosphate dehydrogenase [NAD(+)], cytoplasmic (GPD1)
2. Lauroyl-CoA + Glycerol 3-phosphate => Coenzyme A + LysoPA(12:0/0:0); catalysed by Glycerol-3-phosphate acyltransferase (GPAM), glycerol-3-phosphate acyltransferase

References:
PMID 16678169, PMID 21173190, PMID 22409430, PMID 16460752, PMID 24549054, PMID 7772607, PMID 14702039, PMID 17974005